A KEGG organism pathway
Organism: Listeria monocytogenes J0161 (Prokaryotes > Bacteria > Bacilli > Listeria)
Genes are placed on KEGG's reference pathway by orthology. The organism may not use every step.

Reactions
- L-Methionine => S-Adenosyl-L-methionine. Orthophosphate + Diphosphate + S-Adenosyl-L-methionine <=> ATP + L-Methionine + H2O (R00177, EC 2.5.1.6). Catalysed by S-adenosylmethionine synthetase: LMOG_00022.
- cis-beta-D-Glucosyl-2-hydroxycinnamate => cis-2-Hydroxycinnamate. cis-beta-D-Glucosyl-2-hydroxycinnamate + H2O <=> cis-2-Hydroxycinnamate + D-Glucose (R04998, EC 3.2.1.21). Catalysed by beta-glucosidase: LMOG_01711, LMOG_02796; beta-glucosidase: LMOG_02709.
- 3-Dehydroshikimate => 3,5-Dehydroshikimate. 3-Dehydroshikimate + NADP+ <=> 3,5-Dehydroshikimate + NADPH + H+ (R12885, EC 1.1.1.25). Catalysed by shikimate dehydrogenase: LMOG_00209.

The pathway described above: Biosynthesis of various plant secondary metabolites - Listeria monocytogenes J0161
KEGG pathway lmj00999
Class: Metabolism > Biosynthesis of other secondary metabolites
